Pathway: Metabolic pathways - Salinisphaera sp. LB1 (part 7 of 8)
KEGG pathway saln01100
Organism: Salinisphaera sp. LB1 (Prokaryotes > Bacteria > other Gammaproteobacteria > Salinisphaera)
The steps and any description are KEGG's general ones. This genome's genes are matched to them by orthology.

Further reactions:
  Thiamin diphosphate <=> Thiamin triphosphate. Thiamin diphosphate + ADP <=> Thiamin triphosphate + AMP (R11319, EC 2.7.4.3). Catalysed by adenylate kinase: SALB1_2280.
  1-Phosphatidyl-D-myo-inositol <=> Inositol 1-phosphate. 1-Phosphatidyl-D-myo-inositol + H2O <=> Inositol 1-phosphate + 1,2-Diacyl-sn-glycerol (R03332, EC 3.1.4.3). Catalysed by phospholipase C: SALB1_0786, SALB1_3144.
  Inositol 1-phosphate <=> myo-Inositol. Inositol 1-phosphate + H2O <=> myo-Inositol + Orthophosphate (R01185, EC 3.1.3.25). Catalysed by myo-inositol-1(or 4)-monophosphatase: SALB1_3547.
  myo-Inositol <=> 2,4,6/3,5-Pentahydroxycyclohexanone. myo-Inositol + NAD+ <=> 2,4,6/3,5-Pentahydroxycyclohexanone + NADH + H+ (R01183, EC 1.1.1.18). Catalysed by myo-inositol 2-dehydrogenase / D-chiro-inositol 1-dehydrogenase: SALB1_3659, SALB1_3669, SALB1_3670.
  2,4,6/3,5-Pentahydroxycyclohexanone <=> 3D-3,5/4-Trihydroxycyclohexane-1,2-dione. 2,4,6/3,5-Pentahydroxycyclohexanone <=> 3D-3,5/4-Trihydroxycyclohexane-1,2-dione + H2O (R02782, EC 4.2.1.44). Catalysed by inosose dehydratase: SALB1_3664, SALB1_3666.
  3D-3,5/4-Trihydroxycyclohexane-1,2-dione <=> 5-Deoxy-D-glucuronate. 3D-3,5/4-Trihydroxycyclohexane-1,2-dione + H2O <=> 5-Deoxy-D-glucuronate (R08603, EC 3.7.1.22). Catalysed by 3D-(3,5/4)-trihydroxycyclohexane-1,2-dione acylhydrolase (decyclizing): SALB1_3667.
  5-Deoxy-D-glucuronate <=> 2-Deoxy-5-keto-D-gluconic acid (R08503, EC 5.3.1.30). Catalysed by 5-deoxy-glucuronate isomerase: SALB1_3674.
  Menaquinone <=> Menaquinol. Menaquinone + H+ + NADH <=> Menaquinol + NAD+ (R02964, EC 1.6.5.2). Catalysed by NAD(P)H dehydrogenase (quinone): SALB1_0315, SALB1_0898.
  4-Hydroxybenzoate <=> 3,4-Dihydroxybenzoate. 4-Hydroxybenzoate + Oxygen + NADPH + H+ <=> 3,4-Dihydroxybenzoate + NADP+ + H2O (R01298, EC 1.14.13.2). Catalysed by p-hydroxybenzoate 3-monooxygenase: SALB1_1086.
  2-Polyprenyl-6-methoxyphenol <=> 2-Polyprenyl-6-methoxy-1,4-benzoquinone. 2-Polyprenyl-6-methoxyphenol + Oxygen <=> 2-Polyprenyl-6-methoxy-1,4-benzoquinone + H2O (R08773, EC 1.14.13.-). Catalysed by 2-octaprenyl-6-methoxyphenol hydroxylase: SALB1_3612.
  2-Polyprenyl-6-methoxy-1,4-benzoquinone <=> 2-Polyprenyl-3-methyl-6-methoxy-1,4-benzoquinone. 2-Polyprenyl-6-methoxy-1,4-benzoquinone + S-Adenosyl-L-methionine <=> 2-Polyprenyl-3-methyl-6-methoxy-1,4-benzoquinone + S-Adenosyl-L-homocysteine (R08774). Catalysed by demethylmenaquinone methyltransferase / 2-methoxy-6-polyprenyl-1,4-benzoquinol methylase: SALB1_1686.
  Links Ubiquinol and Ubiquinone. 2 Ubiquinol + Oxygen + 4 H+ <=> 2 Ubiquinone + 2 H2O + 4 H+ (R11325, EC 7.1.1.7). Catalysed by cytochrome bd ubiquinol oxidase subunit I: SALB1_0951, SALB1_2377; cytochrome bd ubiquinol oxidase subunit II: SALB1_0950, SALB1_2378.
  Links Ubiquinol and Ubiquinone. 2 Ubiquinol + Oxygen + 8 H+ <=> 2 Ubiquinone + 2 H2O + 8 H+ (R11335, EC 7.1.1.3). Catalysed by cytochrome o ubiquinol oxidase subunit II: SALB1_0599, SALB1_1860; cytochrome o ubiquinol oxidase subunit I: SALB1_0600, SALB1_1861.
  meso-2,6-Diaminoheptanedioate <=> UDP-N-acetylmuramoyl-L-alanyl-gamma-D-glutamyl-meso-2,6-diaminopimelate. ATP + UDP-N-acetylmuramoyl-L-alanyl-D-glutamate + meso-2,6-Diaminoheptanedioate <=> ADP + Orthophosphate + UDP-N-acetylmuramoyl-L-alanyl-gamma-D-glutamyl-meso-2,6-diaminopimelate (R02788, EC 6.3.2.13). Catalysed by UDP-N-acetylmuramoyl-L-alanyl-D-glutamate--2,6-diaminopimelate ligase: SALB1_2322.
  UDP-N-acetylmuramoyl-L-alanyl-gamma-D-glutamyl-meso-2,6-diaminopimelate <=> UDP-N-acetylmuramoyl-L-alanyl-D-glutamyl-6-carboxy-L-lysyl-D-alanyl-D-alanine. ATP + UDP-N-acetylmuramoyl-L-alanyl-gamma-D-glutamyl-meso-2,6-diaminopimelate + D-Alanyl-D-alanine <=> ADP + Orthophosphate + UDP-N-acetylmuramoyl-L-alanyl-D-glutamyl-6-carboxy-L-lysyl-D-alanyl-D-alanine (R04617, EC 6.3.2.10). Catalysed by UDP-N-acetylmuramoyl-tripeptide--D-alanyl-D-alanine ligase: SALB1_2323.
  UDP-N-acetylmuramoyl-L-alanyl-D-glutamyl-6-carboxy-L-lysyl-D-alanyl-D-alanine <=> Undecaprenyl-diphospho-N-acetylmuramoyl-L-alanyl-D-glutamyl-meso-2,6-diaminopimeloyl-D-alanyl-D-alanine. UDP-N-acetylmuramoyl-L-alanyl-D-glutamyl-6-carboxy-L-lysyl-D-alanyl-D-alanine + di-trans,poly-cis-Undecaprenyl phosphate <=> UMP + Undecaprenyl-diphospho-N-acetylmuramoyl-L-alanyl-D-glutamyl-meso-2,6-diaminopimeloyl-D-alanyl-D-alanine (R05630, EC 2.7.8.13). Catalysed by phospho-N-acetylmuramoyl-pentapeptide-transferase: SALB1_2324.
  Undecaprenyl-diphospho-N-acetylmuramoyl-L-alanyl-D-glutamyl-meso-2,6-diaminopimeloyl-D-alanyl-D-alanine <=> Undecaprenyl-diphospho-N-acetylmuramoyl-(N-acetylglucosamine)-L-alanyl-D-glutamyl-meso-2,6-diaminopimeloyl-D-alanyl-D-alanine. Undecaprenyl-diphospho-N-acetylmuramoyl-L-alanyl-D-glutamyl-meso-2,6-diaminopimeloyl-D-alanyl-D-alanine + UDP-N-acetyl-alpha-D-glucosamine <=> Undecaprenyl-diphospho-N-acetylmuramoyl-(N-acetylglucosamine)-L-alanyl-D-glutamyl-meso-2,6-diaminopimeloyl-D-alanyl-D-alanine + UDP (R05032, EC 2.4.1.227). Catalysed by UDP-N-acetylglucosamine--N-acetylmuramyl-(pentapeptide) pyrophosphoryl-undecaprenol N-acetylglucosamine transferase: SALB1_2327.
  UDP-glucose <=> alpha,alpha'-Trehalose 6-phosphate. UDP-glucose + alpha-D-Glucose 6-phosphate <=> UDP + alpha,alpha'-Trehalose 6-phosphate (R02737, EC 2.4.1.15). Catalysed by trehalose 6-phosphate synthase: SALB1_2667.
  alpha,alpha'-Trehalose 6-phosphate <=> alpha,alpha-Trehalose. alpha,alpha'-Trehalose 6-phosphate + H2O <=> alpha,alpha-Trehalose + Orthophosphate (R02778, EC 3.1.3.12). Catalysed by trehalose 6-phosphate phosphatase: SALB1_2666.
  D-Glucuronolactone <=> D-Glucarate. D-Glucuronolactone + NAD+ + 2 H2O <=> D-Glucarate + NADH + H+ (R02957, EC 1.2.1.3). Catalysed by aldehyde dehydrogenase (NAD+): SALB1_0840, SALB1_1965.
  5-Dehydro-4-deoxy-D-glucarate <=> 2,5-Dioxopentanoate. 5-Dehydro-4-deoxy-D-glucarate <=> 2,5-Dioxopentanoate + H2O + CO2 (R02279, EC 4.2.1.41). Catalysed by 5-dehydro-4-deoxyglucarate dehydratase: SALB1_0471.
  L-Xylulose <=> L-Xylulose 1-phosphate. ATP + L-Xylulose <=> ADP + L-Xylulose 1-phosphate (R01902, EC 2.7.1.5). Catalysed by rhamnulokinase: SALB1_1152.
  L-Arabinonate <=> 2-Dehydro-3-deoxy-L-arabinonate. L-Arabinonate <=> 2-Dehydro-3-deoxy-L-arabinonate + H2O (R02522, EC 4.2.1.25). Catalysed by L-arabonate dehydrase: SALB1_2582.
  O-Succinyl-L-homoserine <=> L-Homocysteine. O-Succinyl-L-homoserine + Hydrogen sulfide <=> L-Homocysteine + Succinate (R01288, EC 2.5.1.-). Catalysed by O-succinylhomoserine sulfhydrylase: SALB1_3247.
  Indole-3-acetaldehyde <=> Indole-3-acetate. Indole-3-acetaldehyde + NAD+ + H2O <=> Indole-3-acetate + NADH + H+ (R02678, EC 1.2.1.3). Catalysed by aldehyde dehydrogenase (NAD+): SALB1_0840, SALB1_1965.
  (Indol-3-yl)acetamide <=> Indole-3-acetate. (Indol-3-yl)acetamide + H2O <=> Indole-3-acetate + Ammonia (R03096, EC 3.5.1.4). Catalysed by amidase: SALB1_2714, SALB1_3592.
  3,4-Dihydroxyphenylacetaldehyde <=> 3,4-Dihydroxyphenylacetate. 3,4-Dihydroxyphenylacetaldehyde + NAD+ + H2O <=> 3,4-Dihydroxyphenylacetate + NADH + H+ (R03300, EC 1.2.1.39). Catalysed by phenylacetaldehyde dehydrogenase: SALB1_2595.
  Formylanthranilate <=> Anthranilate. Formylanthranilate + H2O <=> Formate + Anthranilate (R00988, EC 3.5.1.9). Catalysed by arylformamidase: SALB1_0773.
  3-Hydroxyanthranilate <=> Cinnavalininate. 2 3-Hydroxyanthranilate + 4 Oxygen <=> Cinnavalininate + 2 Superoxide + 2 Hydrogen peroxide + 2 H+ (R02670, EC 1.11.1.21). Catalysed by catalase-peroxidase: SALB1_2725.
  Nicotinate D-ribonucleotide <=> Nicotinate. Nicotinate D-ribonucleotide + Diphosphate + ADP + Orthophosphate <=> Nicotinate + 5-Phospho-alpha-D-ribose 1-diphosphate + ATP + H2O + H+ (R01724, EC 6.3.4.21). Catalysed by nicotinate phosphoribosyltransferase: SALB1_1239.
  Nicotinate <=> Nicotinamide. Nicotinamide + H2O <=> Nicotinate + Ammonia (R01268, EC 3.5.1.19). Catalysed by nicotinamidase/pyrazinamidase: SALB1_1240.
  Nicotinate D-ribonucleotide <=> Nicotinate D-ribonucleoside. Nicotinate D-ribonucleotide + H2O <=> Nicotinate D-ribonucleoside + Orthophosphate (R03346, EC 3.1.3.5). Catalysed by 5'-nucleotidase: SALB1_1404; 5'-nucleotidase: SALB1_1406; 5'/3'-nucleotidase: SALB1_2065, SALB1_2694, SALB1_2864.
  NAD+ <=> NADP+. ATP + NAD+ <=> ADP + NADP+ (R00104, EC 2.7.1.23). Catalysed by NAD+ kinase: SALB1_3429.
  NAD+ <=> NADP+. NADPH + NAD+ <=> NADP+ + NADH (R00112, EC 1.6.1.1). Catalysed by NAD(P) transhydrogenase: SALB1_0703.
  NAD+ <=> Nicotinamide. NAD+ + Histone N6-acetyl-L-lysine + H2O <=> Nicotinamide + Histone-L-lysine + O-Acetyl-ADP-ribose + H+ (R10633, EC 2.3.1.286). Catalysed by NAD-dependent protein deacetylase/lipoamidase: SALB1_3208, SALB1_3336.
  NAD+ <=> Nicotinamide. NAD+ + Protein N6-acetyl-L-lysine + H2O <=> Nicotinamide + Protein lysine + O-Acetyl-ADP-ribose + H+ (R10634, EC 2.3.1.286). Catalysed by NAD-dependent protein deacetylase/lipoamidase: SALB1_3208, SALB1_3336.
  NAD+ <=> NADP+. NADPH + NAD+ + H+ <=> NADP+ + NADH + H+ (R13176, EC 7.1.1.1). Catalysed by proton-translocating NAD(P)+ transhydrogenase subunit alpha: SALB1_0984, SALB1_0985; proton-translocating NAD(P)+ transhydrogenase subunit beta: SALB1_0986.
  dGDP <=> dGTP. dGTP + Pyruvate <=> dGDP + Phosphoenolpyruvate (R01858, EC 2.7.1.40). Catalysed by pyruvate kinase: SALB1_0687.
  dGDP <=> dGMP. ATP + dGMP <=> ADP + dGDP (R02090, EC 2.7.4.8). Catalysed by guanylate kinase: SALB1_0424.
  dCDP <=> dCMP. ATP + dCMP <=> ADP + dCDP (R01665, EC 2.7.4.25). Catalysed by CMP/dCMP kinase: SALB1_3363.
  2-(alpha-D-Mannosyl)-3-phosphoglycerate <=> 2-O-(alpha-D-Mannosyl)-D-glycerate. 2-(alpha-D-Mannosyl)-3-phosphoglycerate + H2O <=> 2-O-(alpha-D-Mannosyl)-D-glycerate + Orthophosphate (R05790, EC 3.1.3.70). Catalysed by mannosyl-3-phosphoglycerate phosphatase: SALB1_1009.
  L-Alanine <=> Pyruvate. L-Alanine + NAD+ + H2O <=> Pyruvate + Ammonia + NADH + H+ (R00396, EC 1.4.1.1). Catalysed by alanine dehydrogenase: SALB1_0565, SALB1_1857.
  L-Alanine <=> D-Alanine (R00401, EC 5.1.1.1). Catalysed by alanine racemase: SALB1_3467.
  Formate <=> CO2. Formate + NAD+ <=> H+ + CO2 + NADH (R00519, EC 1.17.1.9). Catalysed by formate dehydrogenase major subunit: SALB1_1719, SALB1_1724; formate dehydrogenase iron-sulfur subunit: SALB1_1718; formate dehydrogenase subunit delta: SALB1_1720; formate dehydrogenase subunit gamma: SALB1_1717.
  L-Citrulline <=> L-Arginine. L-Arginine + H2O <=> L-Citrulline + Ammonia (R00552, EC 3.5.3.6). Catalysed by arginine deiminase: SALB1_2974.
  4-Guanidinobutanamide <=> 4-Guanidinobutanoate. 4-Guanidinobutanamide + H2O <=> 4-Guanidinobutanoate + Ammonia (R03180, EC 3.5.1.4). Catalysed by amidase: SALB1_2714, SALB1_3592.
  4-Guanidinobutanoate <=> 4-Aminobutanoate. 4-Guanidinobutanoate + H2O <=> 4-Aminobutanoate + Urea (R01990, EC 3.5.3.7). Catalysed by guanidinobutyrase: SALB1_1069.
  Indole <=> L-Tryptophan. L-Serine + Indole <=> L-Tryptophan + H2O (R00674, EC 4.2.1.20). Catalysed by tryptophan synthase alpha chain: SALB1_3254; tryptophan synthase beta chain: SALB1_3255.
  Pyridoxal phosphate <=> Pyridoxamine phosphate. Pyridoxamine phosphate + H2O + Oxygen <=> Pyridoxal phosphate + Ammonia + Hydrogen peroxide (R00277, EC 1.4.3.5). Catalysed by pyridoxamine 5'-phosphate oxidase: SALB1_1190, SALB1_1462.
  Pyridoxamine phosphate <=> Pyridoxamine. ATP + Pyridoxamine <=> ADP + Pyridoxamine phosphate (R02493, EC 2.7.1.35). Catalysed by pyridoxine kinase: SALB1_2500.
  D-Gluconic acid <=> D-Glucono-1,5-lactone. D-Glucono-1,5-lactone + H2O <=> D-Gluconic acid (R01519, EC 3.1.1.17). Catalysed by gluconolactonase: SALB1_0164.
  D-Glucono-1,5-lactone <=> D-Glucose. D-Glucose + Ubiquinone <=> D-Glucono-1,5-lactone + Ubiquinol (R06620, EC 1.1.5.2). Catalysed by quinoprotein glucose dehydrogenase: SALB1_0713.
  D-Gluconic acid <=> 6-Phospho-D-gluconate. ATP + D-Gluconic acid <=> ADP + 6-Phospho-D-gluconate (R01737, EC 2.7.1.12). Catalysed by gluconokinase: SALB1_2574.
  O-Phospho-L-serine <=> L-Cysteine. O-Phospho-L-serine + Hydrogen sulfide <=> L-Cysteine + Orthophosphate (R07274, EC 2.5.1.47). Catalysed by cysteine synthase: SALB1_1031.
  dTTP <=> dTMP. dTTP + H2O <=> dTMP + Diphosphate (R11323, EC 3.6.1.-). Catalysed by nucleoside triphosphate pyrophosphatase: SALB1_0685.
  Thymidine <=> dTMP. dTMP + H2O <=> Thymidine + Orthophosphate (R01569, EC 3.1.3.5). Catalysed by 5'-nucleotidase: SALB1_1404; 5'-nucleotidase: SALB1_1406; 5'/3'-nucleotidase: SALB1_2065, SALB1_2694, SALB1_2864.
  7,8-Diaminononanoate <=> 8-Amino-7-(carboxyamino)nonanoate. 7,8-Diaminononanoate + CO2 <=> 8-Amino-7-(carboxyamino)nonanoate (R12933, EC 6.3.3.3). Catalysed by dethiobiotin synthetase: SALB1_0415.
  Pimeloyl-CoA <=> 6-Carboxyhex-2-enoyl-CoA. Pimeloyl-CoA + NAD+ <=> 6-Carboxyhex-2-enoyl-CoA + NADH + H+ (R05311, EC 1.3.1.62). Catalysed by pimeloyl-CoA dehydrogenase large subunit: SALB1_2697; pimeloyl-CoA dehydrogenase small subunit: SALB1_2698.
  3-Hydroxypimeloyl-CoA <=> 3-Oxopimeloyl-CoA. 3-Hydroxypimeloyl-CoA + NAD+ <=> 3-Oxopimeloyl-CoA + NADH + H+ (R05305, EC 1.1.1.35). Catalysed by 3-hydroxyacyl-CoA dehydrogenase / enoyl-CoA hydratase / 3-hydroxybutyryl-CoA epimerase / enoyl-CoA isomerase: SALB1_2452; 3-hydroxyacyl-CoA dehydrogenase: SALB1_2696.
  3-Oxopimeloyl-CoA <=> Glutaryl-CoA. 3-Oxopimeloyl-CoA + CoA <=> Glutaryl-CoA + Acetyl-CoA (R05586, EC 2.3.1.16). Catalysed by acetyl-CoA acyltransferase: SALB1_2453.
  Biotin <=> Biotinyl-5'-AMP. ATP + Biotin <=> Diphosphate + Biotinyl-5'-AMP (R01074, EC 6.3.4.15). Catalysed by BirA family transcriptional regulator, biotin operon repressor / biotin---[acetyl-CoA-carboxylase] ligase: SALB1_0667.
  Biotinyl-5'-AMP <=> Holo-[carboxylase]. Biotinyl-5'-AMP + Apo-[carboxylase] <=> AMP + Holo-[carboxylase] (R05145, EC 6.3.4.15). Catalysed by BirA family transcriptional regulator, biotin operon repressor / biotin---[acetyl-CoA-carboxylase] ligase: SALB1_0667.
  (S)-Allantoin <=> (R)(-)-Allantoin (R03925, EC 5.1.99.3). Catalysed by allantoin racemase: SALB1_0853, SALB1_2509.
  (S)-Ureidoglycine <=> (S)-Ureidoglycolate. (S)-Ureidoglycine + H2O <=> (S)-Ureidoglycolate + Ammonia (R05554, EC 3.5.3.26). Catalysed by (S)-ureidoglycine aminohydrolase: SALB1_0858.
  (S)-Ureidoglycolate <=> Urea. (S)-Ureidoglycolate <=> Glyoxylate + Urea (R00776, EC 4.3.2.3). Catalysed by ureidoglycolate lyase: SALB1_0855.
  Urea <=> Urea-1-carboxylate. ATP + Urea + HCO3- <=> ADP + Orthophosphate + Urea-1-carboxylate (R00774, EC 6.3.4.6). Catalysed by urea/guanidine carboxylase: SALB1_0445.
  Urea-1-carboxylate <=> CO2. Urea-1-carboxylate + H2O <=> 2 CO2 + 2 Ammonia (R00005, EC 3.5.1.54). Catalysed by allophanate hydrolase: SALB1_0444.
  Urea <=> HCO3-. Urea + 2 H2O <=> HCO3- + 2 Ammonia (R13420, EC 3.5.1.5). Catalysed by urease subunit alpha: SALB1_0509; urease subunit beta: SALB1_0510; urease subunit gamma: SALB1_0511.
  HCO3- <=> CO2. HCO3- + H+ <=> CO2 + H2O (R10092, EC 4.2.1.1). Catalysed by carbonic anhydrase: SALB1_3143.
  Maltose <=> D-Glucose. Amylose + n D-Glucose <=> n Maltose (R05196, EC 2.4.1.25). Catalysed by 4-alpha-glucanotransferase: SALB1_2960.
  S-Adenosyl-L-homocysteine <=> S-Inosyl-L-homocysteine. S-Adenosyl-L-homocysteine + H2O <=> S-Inosyl-L-homocysteine + Ammonia (R00193, EC 3.5.4.28). Catalysed by 5-methylthioadenosine/S-adenosylhomocysteine deaminase: SALB1_3372.
  4a-Hydroxytetrahydrobiopterin <=> Dihydrobiopterin. 4a-Hydroxytetrahydrobiopterin <=> Dihydrobiopterin + H2O (R04734, EC 4.2.1.96). Catalysed by 4a-hydroxytetrahydrobiopterin dehydratase: SALB1_3343.
  Tetrahydrobiopterin <=> 7,8-Dihydrobiopterin. Tetrahydrobiopterin + NADP+ <=> 7,8-Dihydrobiopterin + NADPH + H+ (R11765, EC 1.5.1.3). Catalysed by dihydrofolate reductase: SALB1_3598.
  O-Acetyl-L-serine <=> S-Sulfo-L-cysteine. O-Acetyl-L-serine + Thiosulfate <=> S-Sulfo-L-cysteine + Acetate (R03132, EC 2.5.1.144). Catalysed by S-sulfo-L-cysteine synthase (O-acetyl-L-serine-dependent): SALB1_2775.
  L-2,4-Diaminobutanoate <=> 1,3-Diaminopropane. L-2,4-Diaminobutanoate <=> 1,3-Diaminopropane + CO2 (R07650, EC 4.1.1.86). Catalysed by L-2,4-diaminobutyrate decarboxylase: SALB1_3683.
  Ectoine <=> 5-Hydroxyectoine. Ectoine + 2-Oxoglutarate + Oxygen <=> 5-Hydroxyectoine + Succinate + CO2 (R08050, EC 1.14.11.55). Catalysed by ectoine hydroxylase: SALB1_2995.
  3-Dehydrosphinganine <=> Oxidized ceramide. 3-Dehydrosphinganine + Acyl-CoA <=> Oxidized ceramide + CoA (R13552, EC 2.3.1.-). Catalysed by bacterial ceramide synthase: SALB1_2336.
  Formaldehyde <=> Formate. Formaldehyde + NAD+ + H2O <=> Formate + NADH + H+ (R00604, EC 1.2.1.46). Catalysed by glutathione-independent formaldehyde dehydrogenase: SALB1_0920.
  Formaldehyde <=> S-(Hydroxymethyl)glutathione. Glutathione + Formaldehyde <=> S-(Hydroxymethyl)glutathione (R06982, EC 4.4.1.22). Catalysed by S-(hydroxymethyl)glutathione synthase: SALB1_1489.
  S-(Hydroxymethyl)glutathione <=> S-Formylglutathione. S-(Hydroxymethyl)glutathione + NAD+ <=> S-Formylglutathione + NADH + H+ (R06983, EC 1.1.1.284). Catalysed by S-(hydroxymethyl)glutathione dehydrogenase / alcohol dehydrogenase: SALB1_1388.
  S-Formylglutathione <=> Formate. S-Formylglutathione + H2O <=> Formate + Glutathione (R00527, EC 3.1.2.12). Catalysed by S-formylglutathione hydrolase: SALB1_1389.
  D-Galacturonate <=> D-Galactaro-1,5-lactone. D-Galacturonate + NAD+ <=> D-Galactaro-1,5-lactone + NADH + H+ (R10841, EC 1.1.1.203). Catalysed by uronate dehydrogenase: SALB1_0476.
  D-Galactaro-1,5-lactone <=> D-Galactaro-1,4-lactone (R10846, EC 5.4.1.4). Catalysed by D-galactarolactone isomerase: SALB1_0469.
  D-Galactaro-1,4-lactone <=> 5-Dehydro-4-deoxy-D-glucarate (R10847, EC 5.5.1.27). Catalysed by D-galactarolactone cycloisomerase: SALB1_0470.
  Molybdoenzyme molybdenum cofactor <=> Guanylyl molybdenum cofactor. Molybdoenzyme molybdenum cofactor + GTP <=> Guanylyl molybdenum cofactor + Diphosphate (R11581, EC 2.7.7.77). Catalysed by molybdenum cofactor guanylyltransferase: SALB1_1716.
  Sarcosine <=> Betaine. 2 S-Adenosyl-L-methionine + Sarcosine <=> 2 S-Adenosyl-L-homocysteine + Betaine (R10061, EC 2.1.1.157). Catalysed by sarcosine/dimethylglycine N-methyltransferase: SALB1_0940.
  5-Oxoproline <=> L-Glutamate. ATP + 5-Oxoproline + 2 H2O <=> ADP + Orthophosphate + L-Glutamate (R00251, EC 3.5.2.9). Catalysed by 5-oxoprolinase (ATP-hydrolysing) subunit A: SALB1_1109.
  Propanoate <=> Propanoyl-CoA. ATP + Propanoate + CoA <=> AMP + Diphosphate + Propanoyl-CoA (R00925, EC 6.2.1.1). Catalysed by acetyl-CoA synthetase: SALB1_0881.
  Propanoate <=> Propanoyl phosphate. ATP + Propanoate <=> ADP + Propanoyl phosphate (R01353, EC 2.7.2.1). Catalysed by acetate kinase: SALB1_2985.
  D-Tagatose 6-phosphate <=> D-Tagatose 1,6-bisphosphate. D-Tagatose 6-phosphate + ATP <=> D-Tagatose 1,6-bisphosphate + ADP (R03236, EC 2.7.1.11). Catalysed by ATP-dependent phosphofructokinase / diphosphate-dependent phosphofructokinase: SALB1_2279.
  D-Tagatose 6-phosphate <=> D-Fructose 6-phosphate (R11623, EC 5.1.3.40). Catalysed by D-tagatose 6-phosphate 4-epimerase: SALB1_1868.
  myo-Inositol 4-phosphate <=> myo-Inositol. myo-Inositol 4-phosphate + H2O <=> myo-Inositol + Orthophosphate (R01186, EC 3.1.3.25). Catalysed by myo-inositol-1(or 4)-monophosphatase: SALB1_3547.
  Agmatine <=> N-Carbamoylputrescine. Agmatine + H2O <=> N-Carbamoylputrescine + Ammonia (R01416, EC 3.5.3.12). Catalysed by agmatine deiminase: SALB1_0794.
  N-Carbamoylputrescine <=> Putrescine. N-Carbamoylputrescine + H2O <=> Putrescine + CO2 + Ammonia (R01152, EC 3.5.1.53). Catalysed by N-carbamoylputrescine amidase: SALB1_0793, SALB1_2785.
  4-Aminobutyraldehyde <=> 4-Aminobutanoate. 4-Aminobutyraldehyde + NADP+ + H2O <=> 4-Aminobutanoate + NADPH + H+ (R01986, EC 1.2.1.3). Catalysed by aldehyde dehydrogenase (NAD+): SALB1_0840, SALB1_1965.
  4-Aminobutyraldehyde <=> 4-Aminobutanoate. 4-Aminobutyraldehyde + NAD+ + H2O <=> 4-Aminobutanoate + NADH + H+ (R02549, EC 1.2.1.19, 1.2.1.3). Catalysed by aldehyde dehydrogenase (NAD+): SALB1_0840, SALB1_1965; aminobutyraldehyde dehydrogenase: SALB1_0908.
  Putrescine <=> N-Acetylputrescine. Acetyl-CoA + Putrescine <=> CoA + N-Acetylputrescine (R01154, EC 2.3.1.57). Catalysed by diamine N-acetyltransferase: SALB1_2068.
  5-Hydroxy-N-formylkynurenine <=> 5-Hydroxykynurenine. 5-Hydroxy-N-formylkynurenine + H2O <=> 5-Hydroxykynurenine + Formate (R04911, EC 3.5.1.9). Catalysed by arylformamidase: SALB1_0773.
  3,4-Dihydroxymandelaldehyde <=> 3,4-Dihydroxyphenylethyleneglycol. 3,4-Dihydroxyphenylethyleneglycol + NAD+ <=> 3,4-Dihydroxymandelaldehyde + NADH + H+ (R04880, EC 1.1.1.1). Catalysed by S-(hydroxymethyl)glutathione dehydrogenase / alcohol dehydrogenase: SALB1_1388; alcohol dehydrogenase, propanol-preferring: SALB1_2191, SALB1_2987, SALB1_2988.
  Creatinine <=> Creatine. Creatinine + H2O <=> Creatine (R01884, EC 3.5.2.10). Catalysed by creatinine amidohydrolase: SALB1_3099.
  Creatinine <=> N-Methylhydantoin. Creatinine + H2O <=> N-Methylhydantoin + Ammonia (R02922, EC 3.5.4.21). Catalysed by cytosine/creatinine deaminase: SALB1_1755.
  L-Glutamate 5-semialdehyde <=> L-Glutamate. L-Glutamate 5-semialdehyde + NAD+ + H2O <=> L-Glutamate + NADH + H+ (R00245, EC 1.2.1.88). Catalysed by RHH-type transcriptional regulator, proline utilization regulon repressor / proline dehydrogenase / delta 1-pyrroline-5-carboxylate dehydrogenase: SALB1_0563, SALB1_3159.
  3'-Phosphoadenylyl sulfate <=> Adenylyl sulfate. 3'-Phosphoadenylyl sulfate + H2O <=> Adenylyl sulfate + Orthophosphate (R00508, EC 3.1.3.7). Catalysed by 3'(2'), 5'-bisphosphate nucleotidase: SALB1_0439.
  Parapyruvate <=> Pyruvate. Parapyruvate <=> 2 Pyruvate (R00008, EC 4.1.3.17). Catalysed by 4-hydroxy-4-methyl-2-oxoglutarate aldolase: SALB1_0065.
  Galactitol <=> D-Tagatose. Galactitol + NAD+ <=> D-Tagatose + NADH + H+ (R02928, EC 1.1.1.16). Catalysed by galactitol 2-dehydrogenase / sorbitol dehydrogenase: SALB1_1870.
  D-Tagatose <=> D-Tagatose 6-phosphate. ATP + D-Tagatose <=> ADP + D-Tagatose 6-phosphate (R02927, EC 2.7.1.101). Catalysed by tagatose kinase: SALB1_1866, SALB1_1867.
  D-Galactose <=> D-Galactono-1,4-lactone. D-Galactose + NAD+ <=> D-Galactono-1,4-lactone + NADH + H+ (R01094, EC 1.1.1.48). Catalysed by D-galactose 1-dehydrogenase: SALB1_2572.
  D-Galactose <=> D-Galactono-1,4-lactone. D-Galactose + NADP+ <=> D-Galactono-1,4-lactone + NADPH + H+ (R01097, EC 1.1.1.48). Catalysed by D-galactose 1-dehydrogenase: SALB1_2572.
  Arabinan <=> L-Arabinose. Arabinan + H2O <=> Arabinan + L-Arabinose (R01762, EC 3.2.1.55). Catalysed by alpha-L-arabinofuranosidase: SALB1_1616, SALB1_2583.
  sn-Glycerol 3-phosphate <=> Glycerone phosphate. sn-Glycerol 3-phosphate + NAD+ <=> Glycerone phosphate + NADH + H+ (R00842, EC 1.1.1.94). Catalysed by glycerol-3-phosphate dehydrogenase (NAD(P)+): SALB1_1693.
  sn-Glycerol 3-phosphate <=> Glycerone phosphate. sn-Glycerol 3-phosphate + NADP+ <=> Glycerone phosphate + NADPH + H+ (R00844, EC 1.1.1.94). Catalysed by glycerol-3-phosphate dehydrogenase (NAD(P)+): SALB1_1693.
  sn-Glycerol 3-phosphate <=> Glycerol. ATP + Glycerol <=> ADP + sn-Glycerol 3-phosphate (R00847, EC 2.7.1.30). Catalysed by glycerol kinase: SALB1_1233, SALB1_2597.
  sn-Glycerol 3-phosphate <=> Glycerone phosphate. sn-Glycerol 3-phosphate + FAD <=> Glycerone phosphate + FADH2 (R00848, EC 1.1.5.3). Catalysed by glycerol-3-phosphate dehydrogenase: SALB1_1121, SALB1_1236, SALB1_2598.
  sn-Glycerol 3-phosphate <=> 1-Acyl-sn-glycerol 3-phosphate. Acyl phosphate + sn-Glycerol 3-phosphate <=> 1-Acyl-sn-glycerol 3-phosphate + Orthophosphate (R12241, EC 2.3.1.275). Catalysed by acyl phosphate:glycerol-3-phosphate acyltransferase: SALB1_0668.
  1,2-Diacyl-sn-glycerol <=> Phosphatidate. ATP + 1,2-Diacyl-sn-glycerol <=> ADP + Phosphatidate (R02240, EC 2.7.1.107). Catalysed by diacylglycerol kinase (ATP): SALB1_2531.
  N-Acetyl-D-glucosamine 6-phosphate <=> D-Glucosamine 6-phosphate. N-Acetyl-D-glucosamine 6-phosphate + H2O <=> D-Glucosamine 6-phosphate + Acetate (R02059, EC 3.5.1.25). Catalysed by N-acetylglucosamine-6-phosphate deacetylase: SALB1_0827.
  CDP-diacylglycerol <=> Phosphatidylglycerophosphate. CDP-diacylglycerol + sn-Glycerol 3-phosphate <=> CMP + Phosphatidylglycerophosphate (R01801, EC 2.7.8.5). Catalysed by CDP-diacylglycerol---glycerol-3-phosphate 3-phosphatidyltransferase: SALB1_1694, SALB1_2901.
  Cardiolipin <=> Phosphatidylglycerol. 2 Phosphatidylglycerol <=> Cardiolipin + Glycerol (R07390, EC 2.7.8.-). Catalysed by cardiolipin synthase A/B: SALB1_0999.
  D-Glucose 6-phosphate <=> D-Glucose. ATP + D-Glucose <=> ADP + D-Glucose 6-phosphate (R00299, EC 2.7.1.2). Catalysed by glucokinase: SALB1_2474.
  D-Glucose 6-phosphate <=> D-Fructose 6-phosphate (R00771, EC 5.3.1.9). Catalysed by glucose-6-phosphate isomerase: SALB1_2720.
  Glutathione <=> Cys-Gly. Glutathione + H2O <=> Cys-Gly + L-Glutamate (R00494, EC 3.4.19.13). Catalysed by gamma-glutamyltranspeptidase / glutathione hydrolase: SALB1_2490.
  Cys-Gly <=> Glycine + L-Cysteine. Cys-Gly + H2O <=> L-Cysteine + Glycine (R00899, EC 3.4.11.1, 3.4.11.2, 3.4.13.-). Catalysed by leucyl aminopeptidase: SALB1_2711; aminopeptidase N: SALB1_3235; dipeptidase D: SALB1_1661.
  Glutathione <=> (5-L-Glutamyl)-L-amino acid. Glutathione + L-Amino acid <=> Cys-Gly + (5-L-Glutamyl)-L-amino acid (R01262, EC 2.3.2.2). Catalysed by gamma-glutamyltranspeptidase / glutathione hydrolase: SALB1_2490.
  Glutathione <=> R-S-Glutathione. RX + Glutathione <=> Halide + R-S-Glutathione (R03522, EC 2.5.1.18). Catalysed by glutathione S-transferase: SALB1_0496, SALB1_1601, SALB1_2624.
  R-S-Glutathione <=> R-S-Cysteinylglycine. R-S-Glutathione + H2O <=> R-S-Cysteinylglycine + L-Glutamate (R03916, EC 2.3.2.2). Catalysed by gamma-glutamyltranspeptidase / glutathione hydrolase: SALB1_2490.
  R-S-Cysteinylglycine <=> S-Substituted L-cysteine. R-S-Cysteinylglycine + H2O <=> S-Substituted L-cysteine + Glycine (R04951, EC 3.4.11.1, 3.4.11.2, 3.4.13.-). Catalysed by leucyl aminopeptidase: SALB1_2711; aminopeptidase N: SALB1_3235; dipeptidase D: SALB1_1661.
  Glutathione disulfide <=> Glutathione. 2 Glutathione + NADP+ <=> Glutathione disulfide + NADPH + H+ (R00115, EC 1.8.1.7). Catalysed by glutathione reductase (NADPH): SALB1_1524.
  Glutathione <=> 5-Oxoproline + Cys-Gly. Glutathione <=> Cys-Gly + 5-Oxoproline (R11861, EC 4.3.2.7). Catalysed by glutathione-specific gamma-glutamylcyclotransferase: SALB1_1349, SALB1_3088.
  Glutathione disulfide <=> Glutathione. Hydrogen peroxide + 2 Glutathione <=> Glutathione disulfide + 2 H2O (R00274, EC 1.11.1.9). Catalysed by glutathione peroxidase: SALB1_3026.
  L-Fuculose 1-phosphate <=> Glycerone phosphate. L-Fuculose 1-phosphate <=> Glycerone phosphate + (S)-Lactaldehyde (R02262, EC 4.1.2.17). Catalysed by L-fuculose-phosphate aldolase: SALB1_1153.
  L-Fucose <=> L-Fucono-1,5-lactone. L-Fucose + NAD+ <=> L-Fucono-1,5-lactone + NADH + H+ (R08926, EC 1.1.1.122). Catalysed by D-threo-aldose 1-dehydrogenase: SALB1_2489.
  L-Fucono-1,5-lactone <=> L-Fuconate. L-Fucono-1,5-lactone + H2O <=> L-Fuconate (R10689, EC 3.1.1.120). Catalysed by L-fucono-1,5-lactonase: SALB1_1053.
  (R)-2,3-Dihydroxypropane-1-sulfonate <=> (2R)-3-Sulfolactate. (R)-2,3-Dihydroxypropane-1-sulfonate + 2 NAD+ + H2O <=> (2R)-3-Sulfolactate + 2 NADH + 2 H+ (R09545, EC 1.1.1.308). Catalysed by sulfopropanediol 3-dehydrogenase: SALB1_1666.
  Nitroalkane <=> Nitrite. Ethylnitronate + Oxygen + Reduced FMN <=> Acetaldehyde + Nitrite + FMN + H2O (R00025, EC 1.13.12.16). Catalysed by nitronate monooxygenase: SALB1_0584, SALB1_1560, SALB1_2682, SALB1_3724.
  (R)-Malate <=> Pyruvate. (R)-Malate + NAD+ <=> Pyruvate + CO2 + NADH + H+ (R00215, EC 1.1.1.83). Catalysed by tartrate dehydrogenase/decarboxylase / D-malate dehydrogenase: SALB1_2612.
  4-Carboxy-4-hydroxy-2-oxoadipate <=> Oxaloacetate. 4-Carboxy-4-hydroxy-2-oxoadipate <=> Oxaloacetate + Pyruvate (R00350, EC 4.1.3.17). Catalysed by 4-hydroxy-4-methyl-2-oxoglutarate aldolase: SALB1_0065.
  4-Hydroxy-2-oxoglutarate <=> Glyoxylate. 4-Hydroxy-2-oxoglutarate <=> Pyruvate + Glyoxylate (R00470, EC 4.1.3.42). Catalysed by 2-dehydro-3-deoxyphosphogluconate aldolase / (4S)-4-hydroxy-2-oxoglutarate aldolase: SALB1_2469.
  L-Asparagine <=> L-Aspartate. L-Asparagine + H2O <=> L-Aspartate + Ammonia (R00485, EC 3.5.1.1). Catalysed by L-asparaginase: SALB1_0719.
  Formamide <=> Ammonia. Formamide + H2O <=> Formate + Ammonia (R00524, EC 3.5.1.49). Catalysed by formamidase: SALB1_3590.
  L-Asparagine <=> L-Aspartate. ATP + L-Aspartate + L-Glutamine + H2O <=> AMP + Diphosphate + L-Asparagine + L-Glutamate (R00578, EC 6.3.5.4). Catalysed by asparagine synthase (glutamine-hydrolysing): SALB1_0071, SALB1_0092.
  ITP <=> IMP. ITP + H2O <=> IMP + Diphosphate (R00720, EC 3.6.1.66). Catalysed by XTP/dITP diphosphohydrolase: SALB1_0427.
  ITP <=> IDP. ATP + IDP <=> ADP + ITP (R00722, EC 2.7.4.6). Catalysed by nucleoside-diphosphate kinase: SALB1_3541.
  Ethanol <=> Acetaldehyde. Ethanol + NADP+ <=> Acetaldehyde + NADPH + H+ (R00746, EC 1.1.1.2). Catalysed by alcohol dehydrogenase (NADP+): SALB1_0750.
  Ethanol <=> Acetaldehyde. Ethanol + NAD+ <=> Acetaldehyde + NADH + H+ (R00754, EC 1.1.1.1). Catalysed by S-(hydroxymethyl)glutathione dehydrogenase / alcohol dehydrogenase: SALB1_1388; alcohol dehydrogenase, propanol-preferring: SALB1_2191, SALB1_2987, SALB1_2988; alcohol / (R,R)-butanediol / aldehyde dehydrogenase: SALB1_3006.
  Mannitol <=> D-Fructose. Mannitol + NAD+ <=> D-Fructose + NADH + H+ (R00868, EC 1.1.1.67). Catalysed by mannitol 2-dehydrogenase: SALB1_1875.
